KBase model GCF_000014585.1: genome-scale metabolic model of Synechococcus sp. CC9311

The model has 939 reactions, 906 metabolites and 589 genes. Metabolites by compartment: cytosol 852, extracellular space 54.
The model file names no subsystems; reactions are grouped by the subsystem or pathway that their identifiers have in BiGG, VMH, KEGG or MetaCyc, so a group may be only a fragment of its pathway.

Subsystems (reactions, genes):
- Reactions with no subsystem: 197, 171
- Exchange and demand reactions: 57, 0
- Porphyrin and chlorophyll metabolism: 46, 38
- Transport: 40, 23
- Glycerophospholipid metabolism: 38, 6
- Purine metabolism: 33, 29
- Pyrimidine metabolism: 31, 25
- Fatty acid biosynthesis: 29, 13
- Glycolysis / Gluconeogenesis: 20, 23
- Phenylalanine, tyrosine and tryptophan biosynthesis: 19, 17
- Cysteine and methionine metabolism: 18, 17
- Lipopolysaccharide biosynthesis: 18, 5
- Arginine and proline metabolism: 17, 15
- Ubiquinone and other terpenoid-quinone biosynthesis: 17, 12
- Folate biosynthesis: 16, 14
- Glycine, serine and threonine metabolism: 15, 17
- Amino sugar and nucleotide sugar metabolism: 15, 15
- Alanine, aspartate and glutamate metabolism: 14, 18
- Pentose phosphate pathway: 13, 17
- Terpenoid backbone biosynthesis: 12, 8
- Pantothenate and CoA biosynthesis: 11, 7
- Histidine metabolism: 11, 14
- Oxidative Phosphorylation: 10, 12
- Lipopolysaccharide Biosynthesis / Recycling: 10, 0
- Riboflavin metabolism: 9, 6
- Nicotinate and nicotinamide metabolism: 9, 10
- Valine, leucine and isoleucine biosynthesis: 9, 7
- Glyoxylate and dicarboxylate metabolism: 9, 7
- Peptidoglycan biosynthesis: 7, 5
- Inorganic Ion Transport and Metabolism: 7, 12
- Vitamin B6 metabolism: 7, 5
- Lysine biosynthesis: 7, 4
- Cofactor and Prosthetic Group Biosynthesis: 6, 9
- Transport, Inner Membrane: 6, 6
- Citrate cycle (TCA cycle): 6, 4
- One carbon pool by folate: 6, 3
- Starch and sucrose metabolism: 6, 3
- Streptomycin biosynthesis: 6, 2
- Glutathione metabolism: 5, 6
- Pyruvate metabolism: 5, 5
- Fructose and mannose metabolism: 5, 6
- Thiamine metabolism: 5, 4
- Nitrogen metabolism: 5, 5
- Carbon fixation in photosynthetic organisms: 5, 7
- Valine, leucine and isoleucine degradation: 5, 2
- Glycerolipid metabolism: 4, 6
- Alternate Carbon Metabolism: 4, 4
- Transport, extracellular: 3, 3
- Propanoate metabolism: 3, 1
- D-Glutamine and D-glutamate metabolism: 3, 4
- Naphthalene degradation: 3, 1
- Biotin metabolism: 3, 3
- beta-Alanine metabolism: 3, 3
- Phenylalanine metabolism: 2, 2
- Inositol phosphate metabolism: 2, 1
- Methane metabolism: 2, 3
- Aminobenzoate degradation: 2, 5
- Sulfur metabolism: 2, 1
- superpathway of chorismate metabolism: 2, 1
- Lipid A-core biosynthesis (E. coli K-12): 2, 1
- adenosylcobalamin biosynthesis II (aerobic): 2, 1
- D-Alanine metabolism: 2, 1
- long-chain fatty acid activation: 2, 2
- Biosynthesis of siderophore group nonribosomal peptides: 1, 1
- (aminomethyl)phosphonate degradation: 1, 2
- Cysteine Metabolism: 1, 2
- Polycyclic aromatic hydrocarbon degradation: 1, 1
- Transport, Vacuolar: 1, 0
- Purine and Pyrimidine Biosynthesis: 1, 1
- poly(ribitol phosphate) wall teichoic acid biosynthesis I (B. subtilis): 1, 1
- catechol degradation to beta-ketoadipate: 1, 1
- Teichoic acid biosynthesis: 1, 1
- superpathway of phospholipid biosynthesis I (bacteria): 1, 2
- Peptidoglycan Metabolism: 1, 2
- 1,3-propanediol biosynthesis (engineered): 1, 1
- Lipoic acid metabolism: 1, 1
- superoxide radicals degradation: 1, 1
- TCA cycle VII (acetate-producers): 1, 1
- Lysine degradation: 1, 0
- Galactose metabolism: 1, 1
- Dioxin degradation: 1, 1
- Oxidoreduction of electron transfer metabolites: 1, 6
- rubber biosynthesis: 1, 1
- Alanine and Aspartate Metabolism: 1, 1
- Citric Acid Cycle: 1, 1
- heterolactic fermentation: 1, 1
- ATP biosynthesis: 1, 5
- Butanoate metabolism: 1, 2
- aerobic respiration I (cytochrome c): 1, 2
- ophiobolin F biosynthesis: 1, 1
- Synthesis and degradation of ketone bodies: 1, 1
- enterobacterial common antigen biosynthesis: 1, 1
- Quinone Biosynthesis: 1, 1
- Selenocompound metabolism: 1, 1
- Methionine and cysteine metabolism: 1, 1
- Channel-type facilitator: 1, 2
- Styrene degradation: 1, 1
- trehalose biosynthesis I: 1, 1
- Nucleotide Metabolism: 1, 1
- superpathway of histidine, purine, and pyrimidine biosynthesis: 1, 1
- Transport, Outer Membrane Porin: 1, 2
- Tryptophan metabolism: 1, 1
- pyruvate fermentation to ethanol II: 1, 1
- superpathway of purine nucleotides de novo biosynthesis II: 1, 1
- pentose phosphate pathway (oxidative branch) I: 1, 1
- Fatty acid activation: 1, 2
- Valine, leucine, and isoleucine metabolism: 1, 0
- Lipids: 1, 0
- L-lysine biosynthesis I: 1, 0
- Central Metabolism: 1, 0
- L-isoleucine degradation I: 1, 0
- L-leucine degradation I: 1, 0
- superpathway of (Kdo)2-lipid A biosynthesis: 1, 0
- Fatty acid synthesis: 1, 0

Biomass reaction GramNegativeBiomass auto biomass: 35.5403 H2O + 40.1102 ATP + 0.00309647 NAD + 0.00309647 NADP + 0.00309647 CoA + 0.00309647 FAD + 0.00309647 Pyridoxal phosphate + 0.00309647 S-Adenosyl-L-methionine + 0.219088 L-Glutamate + 0.00309647 Heme + 0.00309647 Mn2+ + 0.50987 Glycine + 0.00309647 Zn2+ + 0.427934 L-Alanine + 0.135407 GTP + 0.285438 L-Lysine + 0.200831 L-Aspartate + 0.00309647 GSH + 0.00309647 Sulfate + 0.246697 L-Arginine + 0.0841036 CTP + 0.219088 L-Glutamine + 0.179456 L-Serine + 0.00309647 TPP + 0.00309647 Cu2+ + 0.127801 L-Methionine + 0.0908319 UTP + 0.00309647 Ca2+ + 0.0472019 L-Tryptophan + 0.154519 L-Phenylalanine + 0.120677 L-Tyrosine + 0.0761465 L-Cysteine + 0.00309647 Tetrahydrofolate + 0.00309647 Cl- + 0.375389 L-Leucine + 0.0152513 dATP + 0.00309647 Putrescine + 0.0792636 L-Histidine + 0.184355 L-Proline + 0.200831 L-Asparagine + 0.00309647 Co2+ + 0.352233 L-Valine + 0.211073 L-Threonine + 0.00309647 Calomide + 0.00309647 10-Formyltetrahydrofolate + 0.00309647 K+ + 0.00309647 Riboflavin + 0.0167892 dGTP + 0.00309647 Mg + 0.00309647 Spermidine + 0.241799 L-Isoleucine + 0.00309647 5-Methyltetrahydrofolate + 0.0167892 dCTP + 0.0152513 TTP + 0.00309647 Siroheme + 0.0250106 Bactoprenyl diphosphate + 0.00309647 Fe2+ + 0.00309647 fe3 + 0.00309647 ACP + 0.00309647 2-Demethylmenaquinone 8 + 0.0250106 core oligosaccharide lipid A + 0.00309647 Menaquinone 8 + 0.010648 phosphatidylethanolamine dioctadecanoyl + 0.010648 Phosphatidylglycerol dioctadecanoyl + 0.00309647 Ubiquinone-8 + 0.0250106 Peptidoglycan polymer (n subunits) + 0.010648 Diisoheptadecanoylphosphatidylethanolamine + 0.010648 Dianteisoheptadecanoylphosphatidylethanolamine + 0.010648 Diisoheptadecanoylphosphatidylglycerol + 0.010648 Dianteisoheptadecanoylphosphatidylglycerol + 0.010648 Stearoylcardiolipin (B. subtilis) + 0.010648 Isoheptadecanoylcardiolipin (B. subtilis) + 0.010648 Anteisoheptadecanoylcardiolipin (B. subtilis) + Protein biosynthesis + DNA replication + RNA transcription => 40 ADP + 39.9969 Phosphate + 0.484599 PPi + 40 H+ + 0.00309647 Dimethylbenzimidazole + 0.00309647 Cobinamide + Biomass + 0.00309647 apo-ACP + 0.0250106 Peptidoglycan polymer (n-1 subunits)